A KEGG organism pathway
Organism: Lysobacter gummosus (Prokaryotes > Bacteria > other Gammaproteobacteria > Lysobacter) (part 1 of 2)
Derived from the reference map by orthology, which does not show that the pathway is active here.

Reaction sequence 1:
Step 1: beta-D-Glucose 6-phosphate <=> D-Glucono-1,5-lactone 6-phosphate. beta-D-Glucose 6-phosphate + NADP+ <=> D-Glucono-1,5-lactone 6-phosphate + NADPH + H+ (R02736, EC 1.1.1.363, 1.1.1.49). Catalysed by glucose-6-phosphate 1-dehydrogenase: zwf (LG3211_0131), zwf (LG3211_2768). Alternatively: beta-D-Glucose 6-phosphate + NAD+ <=> D-Glucono-1,5-lactone 6-phosphate + NADH + H+ (R10907, EC 1.1.1.363). Catalysed by glucose-6-phosphate 1-dehydrogenase: zwf.
Step 2: D-Glucono-1,5-lactone 6-phosphate <=> 6-Phospho-D-gluconate. D-Glucono-1,5-lactone 6-phosphate + H2O <=> 6-Phospho-D-gluconate (R02035, EC 3.1.1.31). Catalysed by 6-phosphogluconolactonase: pgl (LG3211_0132), pgl (LG3211_2770); 6-phosphogluconolactonase: LG3211_0637.
Step 3: 6-Phospho-D-gluconate <=> D-Ribulose 5-phosphate. 6-Phospho-D-gluconate + NADP+ <=> D-Ribulose 5-phosphate + CO2 + NADPH + H+ (R01528, EC 1.1.1.44). Catalysed by 6-phosphogluconate dehydrogenase: gnd (LG3211_4322). Alternatively: 6-Phospho-D-gluconate + NAD+ <=> D-Ribulose 5-phosphate + CO2 + NADH + H+ (R10221, EC 1.1.1.343). Catalysed by 6-phosphogluconate dehydrogenase: gnd.
Step 4: D-Ribulose 5-phosphate <=> D-Xylulose 5-phosphate (R01529, EC 5.1.3.1). Catalysed by ribulose-phosphate 3-epimerase: rpe (LG3211_4228).
Step 5: From the product of step 3: D-Ribulose 5-phosphate <=> D-Ribose 5-phosphate. D-Ribose 5-phosphate <=> D-Ribulose 5-phosphate (R01056, EC 5.3.1.6). Catalysed by ribose 5-phosphate isomerase A: rpiA (LG3211_0932).
Step 6: D-Ribose 5-phosphate + D-Xylulose 5-phosphate <=> Sedoheptulose 7-phosphate + D-Glyceraldehyde 3-phosphate. Sedoheptulose 7-phosphate + D-Glyceraldehyde 3-phosphate <=> D-Ribose 5-phosphate + D-Xylulose 5-phosphate (R01641, EC 2.2.1.1). Catalysed by transketolase: tkt (LG3211_0986).
Step 7: Sedoheptulose 7-phosphate + D-Glyceraldehyde 3-phosphate <=> D-Erythrose 4-phosphate + D-Fructose 6-phosphate (R08575, EC 2.2.1.2). Catalysed by transaldolase: tal (LG3211_4963).
Step 8: D-Erythrose 4-phosphate + D-Xylulose 5-phosphate <=> D-Fructose 6-phosphate + D-Glyceraldehyde 3-phosphate. D-Fructose 6-phosphate + D-Glyceraldehyde 3-phosphate <=> D-Erythrose 4-phosphate + D-Xylulose 5-phosphate (R01067, EC 2.2.1.1). Catalysed by transketolase: tkt.
Step 9: D-Fructose 6-phosphate <=> alpha-D-Glucose 6-phosphate. alpha-D-Glucose 6-phosphate <=> D-Fructose 6-phosphate (R13199, EC 5.3.1.9). Catalysed by glucose-6-phosphate isomerase: pgi (LG3211_3165).
Step 10: alpha-D-Glucose 6-phosphate <=> beta-D-Glucose 6-phosphate (R02739, EC 5.1.3.15, 5.3.1.9). Catalysed by glucose-6-phosphate 1-epimerase: LG3211_4165; glucose-6-phosphate isomerase: pgi.

Reaction sequence 2 (genes listed for only part of it):
Step 1: Oxaloacetate + Propanoyl-CoA <=> 2-Methylcitrate. 2-Methylcitrate + CoA <=> Propanoyl-CoA + Oxaloacetate + H2O (R00931, EC 2.3.3.5). Catalysed by 2-methylcitrate synthase: LG3211_1335.
Step 2: 2-Methylcitrate <=> 2-Methyl-trans-aconitate. Reaction R11263. No gene is listed for this step.
Step 3: 2-Methyl-trans-aconitate <=> (Z)-But-2-ene-1,2,3-tricarboxylate. Reaction R11264. No gene is listed for this step.
Alternative to steps 2-3: 2-Methylcitrate <=> (Z)-But-2-ene-1,2,3-tricarboxylate. 2-Methylcitrate <=> (Z)-But-2-ene-1,2,3-tricarboxylate + H2O (R04424, EC 4.2.1.79). Catalysed by 2-methylcitrate dehydratase: prpD (LG3211_1352).
Step 4: (Z)-But-2-ene-1,2,3-tricarboxylate <=> (2S,3R)-3-Hydroxybutane-1,2,3-tricarboxylate. (2S,3R)-3-Hydroxybutane-1,2,3-tricarboxylate <=> (Z)-But-2-ene-1,2,3-tricarboxylate + H2O (R04425, EC 4.2.1.99). Catalysed by aconitate hydratase 2 / 2-methylisocitrate dehydratase: acnB (LG3211_2352); aconitate hydratase A / 2-methylisocitrate dehydratase: acnA (LG3211_2343).
Step 5: (2S,3R)-3-Hydroxybutane-1,2,3-tricarboxylate <=> Succinate. (2S,3R)-3-Hydroxybutane-1,2,3-tricarboxylate <=> Pyruvate + Succinate (R00409, EC 4.1.3.30). Catalysed by isocitrate/methylisocitrate lyase: aceA (LG3211_0399); methylisocitrate lyase: prpB (LG3211_1333).
Step 6: Succinate <=> Fumarate. Quinone + Succinate <=> Hydroquinone + Fumarate (R02164, EC 1.3.5.1). Catalysed by succinate dehydrogenase flavoprotein subunit: sdhA (LG3211_3053); succinate dehydrogenase iron-sulfur subunit: LG3211_3052; succinate dehydrogenase cytochrome b subunit: sdhC (LG3211_3055); succinate dehydrogenase membrane anchor subunit: sdhD (LG3211_3054).
Step 7: Fumarate <=> (S)-Malate. (S)-Malate <=> Fumarate + H2O (R01082, EC 4.2.1.2). Catalysed by fumarate hydratase, class I: LG3211_3076; fumarate hydratase, class II: LG3211_2714.
Step 8: (S)-Malate <=> Oxaloacetate. (S)-Malate + NAD+ <=> Oxaloacetate + NADH + H+ (R00342, EC 1.1.1.37). Catalysed by malate dehydrogenase: mdh (LG3211_3721).

Reaction sequence 3:
Step 1: beta-D-Glucose 6-phosphate <=> D-Glucono-1,5-lactone 6-phosphate. Reaction R02736 (zwf), as in step 1 of reaction sequence 1.
Step 2: D-Glucono-1,5-lactone 6-phosphate <=> 6-Phospho-D-gluconate. Reaction R02035 (pgl, LG3211_0637), as in step 2 of reaction sequence 1.
Step 3: 6-Phospho-D-gluconate <=> 2-Dehydro-3-deoxy-6-phospho-D-gluconate. 6-Phospho-D-gluconate <=> 2-Dehydro-3-deoxy-6-phospho-D-gluconate + H2O (R02036, EC 4.2.1.12). Catalysed by phosphogluconate dehydratase: edd (LG3211_0133).
Step 4: 2-Dehydro-3-deoxy-6-phospho-D-gluconate <=> D-Glyceraldehyde 3-phosphate + Pyruvate (R05605, EC 4.1.2.14). Catalysed by 2-dehydro-3-deoxyphosphogluconate aldolase / (4S)-4-hydroxy-2-oxoglutarate aldolase: eda (LG3211_0136).

Reaction sequence 4:
Step 1: Sulfate <=> Adenylyl sulfate. ATP + Sulfate <=> Diphosphate + Adenylyl sulfate (R00529, EC 2.7.7.4). Catalysed by bifunctional enzyme CysN/CysC: cysC (LG3211_1282); sulfate adenylyltransferase subunit 2: cysD (LG3211_1281).
Step 2: Adenylyl sulfate <=> 3'-Phosphoadenylyl sulfate. ATP + Adenylyl sulfate <=> ADP + 3'-Phosphoadenylyl sulfate (R00509, EC 2.7.1.25). Catalysed by bifunctional enzyme CysN/CysC: cysC.
Step 3: 3'-Phosphoadenylyl sulfate <=> Sulfite. Thioredoxin + 3'-Phosphoadenylyl sulfate <=> Thioredoxin disulfide + Sulfite + Adenosine 3',5'-bisphosphate (R02021, EC 1.8.4.8). Catalysed by phosphoadenosine phosphosulfate reductase: cysH (LG3211_1277).
Step 4: Sulfite <=> Hydrogen sulfide. Hydrogen sulfide + 3 NADP+ + 3 H2O <=> Sulfite + 3 NADPH + 3 H+ (R00858, EC 1.8.1.2). Catalysed by sulfite reductase (NADPH) flavoprotein alpha-component: LG3211_1280, LG3211_1287; sulfite reductase (NADPH) hemoprotein beta-component: cysI (LG3211_1278).

Reaction sequence 5:
Step 1: Nitrate <=> Nitrite. Nitrite + Acceptor + H2O <=> Nitrate + Reduced acceptor (R00798, EC 1.7.99.-). Catalysed by assimilatory nitrate reductase catalytic subunit: LG3211_2494.
Step 2: Nitrite <=> Ammonia. Ammonia + 3 NAD+ + 2 H2O <=> Nitrite + 3 NADH + 3 H+ (R00787, EC 1.7.1.4). Catalysed by nitrite reductase [NAD(P)H] small subunit: nirD (LG3211_2495); nitrite reductase [NAD(P)H] large subunit: nirB (LG3211_2496). Alternatively: Ammonia + 3 NADP+ + 2 H2O <=> Nitrite + 3 NADPH + 3 H+ (R00789, EC 1.7.1.4). Catalysed by nitrite reductase [NAD(P)H] small subunit: nirD; nitrite reductase [NAD(P)H] large subunit: nirB.

Reaction sequence 6 (genes listed for only part of it):
Step 1: CO2 + D-Ribulose 1,5-bisphosphate <=> 3-Phospho-D-glycerate. Reaction R00024. No gene is listed for this step.
Step 2: 3-Phospho-D-glycerate <=> 3-Phospho-D-glyceroyl phosphate. ATP + 3-Phospho-D-glycerate <=> ADP + 3-Phospho-D-glyceroyl phosphate (R01512, EC 2.7.2.3). Catalysed by phosphoglycerate kinase: pgk (LG3211_1014).
Step 3: 3-Phospho-D-glyceroyl phosphate <=> D-Glyceraldehyde 3-phosphate. D-Glyceraldehyde 3-phosphate + Orthophosphate + NAD+ <=> 3-Phospho-D-glyceroyl phosphate + NADH + H+ (R01061, EC 1.2.1.12). Catalysed by glyceraldehyde 3-phosphate dehydrogenase (phosphorylating): gap (LG3211_0998).
Step 4: D-Glyceraldehyde 3-phosphate <=> Glycerone phosphate (R01015, EC 5.3.1.1). Catalysed by triosephosphate isomerase (TIM): tpiA (LG3211_2196).
Step 5: D-Glyceraldehyde 3-phosphate + Glycerone phosphate <=> D-Fructose 1,6-bisphosphate. D-Fructose 1,6-bisphosphate <=> Glycerone phosphate + D-Glyceraldehyde 3-phosphate (R01068, EC 4.1.2.13). Catalysed by fructose-bisphosphate aldolase, class I: fbab (LG3211_1022).
Step 6: D-Fructose 1,6-bisphosphate <=> D-Fructose 6-phosphate. D-Fructose 1,6-bisphosphate + H2O <=> D-Fructose 6-phosphate + Orthophosphate (R00762, EC 3.1.3.11). Catalysed by fructose-1,6-bisphosphatase I: LG3211_0040.
Step 7: D-Fructose 6-phosphate + D-Glyceraldehyde 3-phosphate <=> D-Erythrose 4-phosphate + D-Xylulose 5-phosphate. Reaction R01067 (tkt), as in step 8 of reaction sequence 1.
Step 8: D-Erythrose 4-phosphate + Glycerone phosphate <=> Sedoheptulose 1,7-bisphosphate. Sedoheptulose 1,7-bisphosphate <=> Glycerone phosphate + D-Erythrose 4-phosphate (R01829, EC 4.1.2.13). Catalysed by fructose-bisphosphate aldolase, class I: fbab.
Step 9: From the product of step 7: D-Erythrose 4-phosphate + D-Fructose 6-phosphate <=> Sedoheptulose 7-phosphate + D-Glyceraldehyde 3-phosphate. Reaction R08575 (tal), as in step 7 of reaction sequence 1.
Step 10: From the product of step 8: Sedoheptulose 1,7-bisphosphate <=> Sedoheptulose 7-phosphate. Reaction R01845. No gene is listed for this step.
Step 11: Sedoheptulose 7-phosphate + D-Glyceraldehyde 3-phosphate <=> D-Ribose 5-phosphate + D-Xylulose 5-phosphate. Reaction R01641 (tkt), as in step 6 of reaction sequence 1.
Step 12: D-Ribose 5-phosphate <=> D-Ribulose 5-phosphate. Reaction R01056 (rpiA), as in step 5 of reaction sequence 1.
Step 13: From the product of step 11: D-Xylulose 5-phosphate <=> D-Ribulose 5-phosphate. Reaction R01529 (rpe), as in step 4 of reaction sequence 1.
Step 14: D-Ribulose 5-phosphate <=> D-Ribulose 1,5-bisphosphate. Reaction R01523. No gene is listed for this step.

Reaction sequence 7 (genes listed for only part of it):
Step 1: Acetyl-CoA <=> Pyruvate. Reaction R01196 or R10866. No gene is listed for this step.
Step 2: Pyruvate <=> Phosphoenolpyruvate. ATP + Pyruvate + H2O <=> AMP + Phosphoenolpyruvate + Orthophosphate (R00199, EC 2.7.9.2). Catalysed by pyruvate, water dikinase: ppsA (LG3211_2865).
Step 3: Phosphoenolpyruvate <=> Oxaloacetate. Orthophosphate + Oxaloacetate <=> H2O + Phosphoenolpyruvate + CO2 (R00345, EC 4.1.1.31). Catalysed by phosphoenolpyruvate carboxylase: LG3211_0539.
Step 4: Oxaloacetate <=> (S)-Malate. Reaction R00342 (mdh), as in step 8 of reaction sequence 2.
Step 5: (S)-Malate <=> Fumarate. Reaction R01082 (LG3211_3076, LG3211_2714), as in step 7 of reaction sequence 2.
Step 6: Fumarate <=> Succinate. Reaction R02164 (sdhA, LG3211_3052, sdhC, sdhD), as in step 6 of reaction sequence 2.
Step 7: Succinate <=> Succinyl-CoA. ATP + Succinate + CoA <=> ADP + Orthophosphate + Succinyl-CoA (R00405, EC 6.2.1.5). Catalysed by succinyl-CoA synthetase alpha subunit: sucD (LG3211_4041); succinyl-CoA synthetase beta subunit: sucC (LG3211_4042).
Step 8: Succinyl-CoA <=> 2-Oxoglutarate. Reaction R01197. No gene is listed for this step.
Step 9: 2-Oxoglutarate <=> Isocitrate. Isocitrate + NADP+ <=> 2-Oxoglutarate + CO2 + NADPH + H+ (R00267, EC 1.1.1.42). Catalysed by isocitrate dehydrogenase: icd (LG3211_5340).
Step 10: Isocitrate <=> cis-Aconitate. Isocitrate <=> cis-Aconitate + H2O (R01900, EC 4.2.1.3). Catalysed by aconitate hydratase 2 / 2-methylisocitrate dehydratase: acnB; aconitate hydratase A / 2-methylisocitrate dehydratase: acnA.
Step 11: cis-Aconitate <=> Citrate. Citrate <=> cis-Aconitate + H2O (R01325, EC 4.2.1.3). Catalysed by aconitate hydratase 2 / 2-methylisocitrate dehydratase: acnB; aconitate hydratase A / 2-methylisocitrate dehydratase: acnA.
Step 12: Citrate <=> (3S)-Citryl-CoA. Reaction R01322. No gene is listed for this step.
Step 13: (3S)-Citryl-CoA <=> Oxaloacetate + Acetyl-CoA. Reaction R00354. No gene is listed for this step.

Further reactions:
Acetyl-CoA <=> Malonyl-CoA. ATP + Acetyl-CoA + HCO3- <=> ADP + Orthophosphate + Malonyl-CoA (R00742, EC 6.4.1.2). Catalysed by acetyl-CoA carboxylase, biotin carboxylase subunit: accC (LG3211_0815); acetyl-CoA carboxylase carboxyl transferase subunit alpha: accA (LG3211_3337); acetyl-CoA carboxylase carboxyl transferase subunit beta: accD (LG3211_2189); acetyl-CoA carboxylase biotin carboxyl carrier protein: accB (LG3211_0817).
3-Hydroxypropionyl-CoA <=> Propenoyl-CoA. 3-Hydroxypropionyl-CoA <=> Propenoyl-CoA + H2O (R03045, EC 4.2.1.17). Catalysed by 3-hydroxyacyl-CoA dehydrogenase / enoyl-CoA hydratase / 3-hydroxybutyryl-CoA epimerase: LG3211_1745.
Propenoyl-CoA <=> Propanoyl-CoA. Propanoyl-CoA + NADP+ <=> Propenoyl-CoA + NADPH + H+ (R00919, EC 1.3.1.-). Catalysed by acrylyl-CoA reductase (NADPH): LG3211_2726.
Crotonoyl-CoA <=> (S)-3-Hydroxybutanoyl-CoA. (S)-3-Hydroxybutanoyl-CoA <=> Crotonoyl-CoA + H2O (R03026, EC 4.2.1.17). Catalysed by 3-hydroxyacyl-CoA dehydrogenase / enoyl-CoA hydratase / 3-hydroxybutyryl-CoA epimerase: LG3211_1745.
(S)-3-Hydroxybutanoyl-CoA <=> Acetoacetyl-CoA. (S)-3-Hydroxybutanoyl-CoA + NAD+ <=> Acetoacetyl-CoA + NADH + H+ (R01975, EC 1.1.1.35). Catalysed by 3-hydroxyacyl-CoA dehydrogenase / enoyl-CoA hydratase / 3-hydroxybutyryl-CoA epimerase: LG3211_1745; 3-hydroxyacyl-CoA dehydrogenase: LG3211_2899.
Acetoacetyl-CoA <=> Acetyl-CoA. 2 Acetyl-CoA <=> CoA + Acetoacetyl-CoA (R00238, EC 2.3.1.16, 2.3.1.9). Catalysed by acetyl-CoA C-acetyltransferase: LG3211_0328, LG3211_2036; acetyl-CoA acyltransferase: LG3211_2900.
2-Hydroxymuconate semialdehyde <=> 2-Hydroxymuconate. 2-Hydroxymuconate semialdehyde + NAD+ + H2O <=> 2-Hydroxymuconate + NADH + H+ (R02762, EC 1.2.1.85). Catalysed by aminomuconate-semialdehyde/2-hydroxymuconate-6-semialdehyde dehydrogenase: aldh8a1 (LG3211_2666).
2-Hydroxymuconate <=> gamma-Oxalocrotonate (R03966, EC 5.3.2.6). Catalysed by 4-oxalocrotonate tautomerase: LG3211_4998.
2-Hydroxy-2,4-pentadienoate <=> 4-Hydroxy-2-oxopentanoate. 2-Hydroxy-2,4-pentadienoate + H2O <=> 4-Hydroxy-2-oxopentanoate (R02601, EC 4.2.1.80). Catalysed by 2-keto-4-pentenoate hydratase: LG3211_4620.
2-Hydroxy-5-methyl-cis,cis-muconic semialdehyde <=> 2-Hydroxy-5-methyl-cis,cis-muconate. 2-Hydroxy-5-methyl-cis,cis-muconic semialdehyde + NAD+ + H2O <=> 2-Hydroxy-5-methyl-cis,cis-muconate + NADH + H+ (R05353, EC 1.2.1.85). Catalysed by aminomuconate-semialdehyde/2-hydroxymuconate-6-semialdehyde dehydrogenase: aldh8a1.
2-Hydroxy-5-methyl-cis,cis-muconate <=> 2-Oxo-5-methyl-cis-muconate (R05389, EC 5.3.2.6). Catalysed by 4-oxalocrotonate tautomerase: LG3211_4998.
Acetoacetyl-CoA <=> (R)-3-Hydroxybutanoyl-CoA. (R)-3-Hydroxybutanoyl-CoA + NADP+ <=> Acetoacetyl-CoA + NADPH + H+ (R01977, EC 1.1.1.36). Catalysed by acetoacetyl-CoA reductase: phbB (LG3211_0583), phbB (LG3211_1861), phbB (LG3211_1863).
Oxaloacetate + Acetyl-CoA <=> Citrate. Citrate + CoA <=> Acetyl-CoA + H2O + Oxaloacetate (R00351, EC 2.3.3.1, 2.3.3.5). Catalysed by citrate synthase: gltA (LG3211_0969); 2-methylcitrate synthase: LG3211_1335.
Isocitrate <=> Oxalosuccinate. Isocitrate + NADP+ <=> Oxalosuccinate + NADPH + H+ (R01899, EC 1.1.1.42). Catalysed by isocitrate dehydrogenase: icd.
Oxalosuccinate <=> 2-Oxoglutarate. Oxalosuccinate <=> 2-Oxoglutarate + CO2 (R00268, EC 1.1.1.42). Catalysed by isocitrate dehydrogenase: icd.
2-Oxoglutarate <=> L-Glutamate. L-Glutamate + NADP+ + H2O <=> 2-Oxoglutarate + Ammonia + NADPH + H+ (R00248, EC 1.4.1.13). Catalysed by glutamate synthase (NADPH) large chain: LG3211_5216; glutamate synthase (NADPH) small chain: gltD (LG3211_5218).
Glutaryl-CoA <=> Crotonoyl-CoA. Glutaryl-CoA + Electron-transferring flavoprotein <=> Crotonoyl-CoA + Reduced electron-transferring flavoprotein + CO2 (R02488, EC 1.3.8.6). Catalysed by glutaryl-CoA dehydrogenase: fadE7 (LG3211_3061).
L-Lysine <=> D-Lysine (R00460, EC 5.1.1.10). Catalysed by amino-acid racemase: LG3211_0069.
L-2-Aminoadipate 6-semialdehyde <=> L-2-Aminoadipate (R13037). Catalysed by L-aminoadipate-semialdehyde dehydrogenase: aldDH7A1 (LG3211_1801).
Glycine <=> L-Serine. 5,10-Methylenetetrahydrofolate + Glycine + H2O <=> Tetrahydrofolate + L-Serine (R00945, EC 2.1.2.1). Catalysed by glycine hydroxymethyltransferase: LG3211_4103.
Hydroxypyruvate <=> D-Glycerate. D-Glycerate + NAD+ <=> Hydroxypyruvate + NADH + H+ (R01388, EC 1.1.1.81). Catalysed by glyoxylate/hydroxypyruvate/2-ketogluconate reductase: LG3211_2182.
2-Phospho-D-glycerate <=> Phosphoenolpyruvate. 2-Phospho-D-glycerate <=> Phosphoenolpyruvate + H2O (R00658, EC 4.2.1.11). Catalysed by enolase 1/2/3: eno (LG3211_1507).
trans-Cinnamate <=> cis-3-(3-Carboxyethenyl)-3,5-cyclohexadiene-1,2-diol. trans-Cinnamate + Oxygen + NADH + H+ <=> cis-3-(3-Carboxyethenyl)-3,5-cyclohexadiene-1,2-diol + NAD+ (R06783, EC 1.14.12.19). Catalysed by 3-phenylpropionate/trans-cinnamate dioxygenase ferredoxin component: bnzC (LG3211_1294).
5-Carboxy-2-pentenoyl-CoA <=> (3S)-3-Hydroxyadipyl-CoA. 5-Carboxy-2-pentenoyl-CoA + H2O <=> (3S)-3-Hydroxyadipyl-CoA (R06942, EC 4.2.1.17). Catalysed by 3-hydroxyacyl-CoA dehydrogenase / enoyl-CoA hydratase / 3-hydroxybutyryl-CoA epimerase: LG3211_1745.
(3S)-3-Hydroxyadipyl-CoA <=> 3-Oxoadipyl-CoA. (3S)-3-Hydroxyadipyl-CoA + NAD+ <=> 3-Oxoadipyl-CoA + NADH + H+ (R06941, EC 1.1.1.35). Catalysed by 3-hydroxyacyl-CoA dehydrogenase / enoyl-CoA hydratase / 3-hydroxybutyryl-CoA epimerase: LG3211_1745.
3-Oxoadipyl-CoA <=> Succinyl-CoA. Succinyl-CoA + Acetyl-CoA <=> CoA + 3-Oxoadipyl-CoA (R00829, EC 2.3.1.16). Catalysed by acetyl-CoA acyltransferase: LG3211_2900.
Acetate <=> Acetyl-CoA. ATP + Acetate + CoA <=> AMP + Diphosphate + Acetyl-CoA (R00235, EC 6.2.1.1). Catalysed by acetyl-CoA synthetase: acs (LG3211_5128).
10-Formyltetrahydrofolate <=> 5,10-Methenyltetrahydrofolate. 5,10-Methenyltetrahydrofolate + H2O <=> 10-Formyltetrahydrofolate + H+ (R01655, EC 3.5.4.9). Catalysed by methylenetetrahydrofolate dehydrogenase (NADP+) / methenyltetrahydrofolate cyclohydrolase: LG3211_2881.
5,10-Methenyltetrahydrofolate <=> 5,10-Methylenetetrahydrofolate. 5,10-Methylenetetrahydrofolate + NADP+ <=> 5,10-Methenyltetrahydrofolate + NADPH (R01220, EC 1.5.1.5). Catalysed by methylenetetrahydrofolate dehydrogenase (NADP+) / methenyltetrahydrofolate cyclohydrolase: LG3211_2881.
5,10-Methylenetetrahydrofolate <=> 5-Methyltetrahydrofolate. 5-Methyltetrahydrofolate + NAD+ <=> 5,10-Methylenetetrahydrofolate + NADH + H+ (R07168, EC 1.5.1.54). Catalysed by methylenetetrahydrofolate reductase (NADH): metF (LG3211_1060).
(2R)-3-Sulfolactate <=> 3-Sulfopyruvate. (2R)-3-Sulfolactate + NAD+ <=> 3-Sulfopyruvate + NADH + H+ (R07136, EC 1.1.1.37). Catalysed by malate dehydrogenase: mdh.
D-Galactonate <=> 2-Dehydro-3-deoxy-D-galactonate. D-Galactonate <=> 2-Dehydro-3-deoxy-D-galactonate + H2O (R03033, EC 4.2.1.6). Catalysed by galactonate dehydratase: dgoD (LG3211_0292).
L-Aspartate <=> 4-Phospho-L-aspartate. ATP + L-Aspartate <=> ADP + 4-Phospho-L-aspartate (R00480, EC 2.7.2.4). Catalysed by bifunctional aspartokinase / homoserine dehydrogenase 1: akhSDH1 (LG3211_0881); bifunctional diaminopimelate decarboxylase / aspartate kinase: LG3211_3707.
4-Phospho-L-aspartate <=> L-Aspartate 4-semialdehyde. L-Aspartate 4-semialdehyde + Orthophosphate + NADP+ <=> 4-Phospho-L-aspartate + NADPH + H+ (R02291, EC 1.2.1.11). Catalysed by aspartate-semialdehyde dehydrogenase: asd (LG3211_2183).
5-Carboxymethyl-2-hydroxymuconate <=> 5-Carboxy-2-oxohept-3-enedioate (R04379, EC 5.3.3.10). Catalysed by 5-carboxymethyl-2-hydroxymuconate isomerase: LG3211_2836.
2-Dehydro-3-deoxy-D-gluconate <=> 2-Dehydro-3-deoxy-6-phospho-D-gluconate. ATP + 2-Dehydro-3-deoxy-D-gluconate <=> ADP + 2-Dehydro-3-deoxy-6-phospho-D-gluconate (R01541, EC 2.7.1.45). Catalysed by 2-dehydro-3-deoxygluconokinase: LG3211_4618.
3-Oxopropanoate <=> Acetyl-CoA. 3-Oxopropanoate + CoA + NAD+ <=> Acetyl-CoA + CO2 + NADH + H+ (R00705, EC 1.2.1.18, 1.2.1.27). Catalysed by malonate-semialdehyde dehydrogenase (acetylating) / methylmalonate-semialdehyde dehydrogenase: mmsA (LG3211_2265).
3-Oxopropanoate <=> Acetyl-CoA. 3-Oxopropanoate + CoA + NADP+ <=> Acetyl-CoA + CO2 + NADPH + H+ (R00706, EC 1.2.1.18). Catalysed by malonate-semialdehyde dehydrogenase (acetylating) / methylmalonate-semialdehyde dehydrogenase: mmsA.
D-Fructose 6-phosphate <=> D-Fructose 1,6-bisphosphate. ATP + D-Fructose 6-phosphate <=> ADP + D-Fructose 1,6-bisphosphate (R00756, EC 2.7.1.11). Catalysed by ATP-dependent phosphofructokinase / diphosphate-dependent phosphofructokinase: LG3211_0908.
(S)-Malate <=> Pyruvate + CO2. (S)-Malate + NADP+ <=> Pyruvate + CO2 + NADPH + H+ (R00216, EC 1.1.1.40). Catalysed by malate dehydrogenase (oxaloacetate-decarboxylating)(NADP+): LG3211_0589.
2-Oxo-2,3-dihydrofuran-5-acetate <=> 3-Oxoadipate. 2-Oxo-2,3-dihydrofuran-5-acetate + H2O <=> 3-Oxoadipate (R02991, EC 3.1.1.24). Catalysed by 3-oxoadipate enol-lactonase: pcaD (LG3211_4613).
3-(Methylthio)propanoyl-CoA <=> 3-(Methylthio)acryloyl-CoA. 3-(Methylthio)propanoyl-CoA + Acceptor <=> 3-(Methylthio)acryloyl-CoA + Reduced acceptor (R11130, EC 1.3.99.41). Catalysed by 3-(methylsulfanyl)propanoyl-CoA dehydrogenase: LG3211_3520.
Glycolate <=> Glyoxylate. Glycolate + NADP+ <=> Glyoxylate + NADPH + H+ (R00465, EC 1.1.1.79). Catalysed by glyoxylate/hydroxypyruvate/2-ketogluconate reductase: LG3211_2182.
Glycolate <=> Glyoxylate. Glycolate + Oxygen <=> Glyoxylate + Hydrogen peroxide (R00475, EC 1.1.3.15). Catalysed by glycolate dehydrogenase iron-sulfur subunit: LG3211_4207.
Glycolate <=> Glyoxylate. Glycolate + Acceptor <=> Glyoxylate + Reduced acceptor (R00476, EC 1.1.99.14). Catalysed by glycolate dehydrogenase iron-sulfur subunit: LG3211_4207.
Fumarate + Acetoacetate <=> 4-Fumarylacetoacetate. Acetoacetate + Fumarate <=> 4-Fumarylacetoacetate + H2O (R01364, EC 3.7.1.2). Catalysed by fumarylacetoacetate (FAA) hydrolase: LG3211_4198.
(S)-Malate <=> Glyoxylate. (S)-Malate + CoA <=> Acetyl-CoA + H2O + Glyoxylate (R00472, EC 2.3.3.9). Catalysed by malate synthase: aceB (LG3211_0398).
Pyruvate <=> Phosphoenolpyruvate. ATP + Pyruvate <=> ADP + Phosphoenolpyruvate (R00200, EC 2.7.1.40). Catalysed by pyruvate kinase: pyk (LG3211_1020).
Phosphonoacetaldehyde <=> Phosphonoacetate. Phosphonoacetaldehyde + NAD+ + H2O <=> Phosphonoacetate + NADH + H+ (R04251, EC 1.2.1.-). Catalysed by phosphonoacetaldehyde dehydrogenase: LG3211_2559.
Phosphonoacetate <=> Acetate. Phosphonoacetate + H2O <=> Acetate + Orthophosphate (R00318, EC 3.11.1.2). Catalysed by phosphonoacetate hydrolase: phnA (LG3211_2563).

The pathway described above: Microbial metabolism in diverse environments - Lysobacter gummosus
KEGG pathway lgu01120
Class: Pathway map
